Terpenoid backbone biosynthesis in an organism or community that the file does not name
Subsystem of pber (Chenmengpin/computational-biology), a genome-scale metabolic model of an organism or community that the file does not name. It holds 13 reactions and 4 genes.

reaction | equation | compartment | EC | gene rule | PMID
IPDDI: isopentenyl-diphosphate D-isomerase | Isopentenyldiphosphate ⇌ Dimethylallyldiphosphate | cytosol | 5.3.3.2 | - | -
DMATT: dimethylallyltranstransferase | Dimethylallyldiphosphate + Isopentenyldiphosphate → Geranyldiphosphate + Diphosphate | cytosol | 2.5.1.1 | PBANKA_091980 | -
GRTT: geranyltranstransferase | Geranyldiphosphate + Isopentenyldiphosphate → Farnesyldiphosphate + Diphosphate | cytosol | 2.5.1.10 | PBANKA_091980 | -
FRTT: farnesyltranstransferase | Farnesyldiphosphate + Isopentenyldiphosphate → Geranylgeranyldiphosphate + Diphosphate | cytosol | 2.5.1.29 | PBANKA_090160 | -
GGTT: geranylgeranyltranstransferase | Geranylgeranyldiphosphate + Isopentenyldiphosphate → all-trans-Pentaprenyldiphosphate + Diphosphate | cytosol | 2.5.1.81 | PBANKA_030080 | -
PPTT: trans-pentaprenyltranstransferase | Isopentenyldiphosphate + all-trans-Pentaprenyldiphosphate → all-trans-Hexaprenyldiphosphate + Diphosphate | cytosol | 2.5.1.- | PBANKA_030080 | -
HEXTT: trans-hexaprenyltranstransferase | all-trans-Hexaprenyldiphosphate + Isopentenyldiphosphate → all-trans-Heptaprenyldiphosphate + Diphosphate | cytosol | 2.5.1.- | PBANKA_030080 | -
HEPTT: trans-heptaprenyltranstransferase | all-trans-Heptaprenyldiphosphate + Isopentenyldiphosphate → all-trans-Octaprenyldiphosphate + Diphosphate | cytosol | - | PBANKA_030080 | -
FT: farnesyltranstransferase (trans,trans,cis-geranylgeranyl diphosphate-generating) | Farnesyldiphosphate + Isopentenyldiphosphate → Diphosphate + trans,trans,cis-Geranylgeranyldiphosphate | cytosol | 2.5.1.- | PBANKA_090160 | -
DDPDPS: Dodecaprenyl-diphosphate synthase | 8 Isopentenyldiphosphate + trans,trans,cis-Geranylgeranyldiphosphate → Dodecaprenyldiphosphate + 8 Diphosphate | cytosol | - | - | -
DDPDPRD: Dodecaprenyl-diphosphate reductase | Dodecaprenyldiphosphate + H+ + Nicotinamideadeninedinucleotidephosphate-reduced ⇌ Dolichol(12subunits)diphosphate + Nicotinamideadeninedinucleotidephosphate | cytosol | - | - | -
UDPDPRD: undecaprenyl-diphosphate reductase | H+ + Nicotinamideadeninedinucleotidephosphate-reduced + Undecaprenyldiphosphate ⇌ Dolichol(11subunits)diphosphate + Nicotinamideadeninedinucleotidephosphate | cytosol | - | - | -
UDPDPS3: undecaprenyl-diphosphate synthase | 7 Isopentenyldiphosphate + trans,trans,cis-Geranylgeranyldiphosphate → 7 Diphosphate + Undecaprenyldiphosphate | cytosol | - | PBANKA_070420 | -